Ascorbate and aldarate metabolism in Desulfovibrio magneticus (strain ATCC 700980 / DSM 13731 / RS-1)
Subsystem of Path2Models BMID000000141608, a genome-scale metabolic model of Desulfovibrio magneticus (strain ATCC 700980 / DSM 13731 / RS-1). It holds 1 reaction and 3 genes.
The model assigns no subsystems; reactions are grouped by the KEGG pathway of their KEGG reaction, so a group may be only a fragment of its pathway. Arrows are two-way because the pipeline did not curate directions.

1. UDP-glucose:NAD+ 6-oxidoreductase (MNXR24865_i), EC 1.1.1.22
   H2O + UDP-D-glucose(2-) + 2 NAD(+) <-> 3 H(+) + 2 NADH(2-) + UDP-alpha-D-glucuronate(3-)  (intracellular)
   Genes: DMR_27530 or MetaCyc_GHJL_2782_MONOMER or MetaCyc_GHJL_3625_MONOMER